Terpenoid backbone biosynthesis in an organism or community that the file does not name
Subsystem of FNEB6-bin-6 (celawson87/reverseEcology), a genome-scale metabolic model of an organism or community that the file does not name. It holds 13 reactions and 9 genes.
The model file names no subsystems; reactions are grouped by the subsystem or pathway that their identifiers have in BiGG, VMH, KEGG or MetaCyc, so a group may be only a fragment of its pathway.

- NADPH + H+ + 1-Hydroxy-2-methyl-2-butenyl 4-diphosphate → H2O + NADP + DMAPP in the cytosol. dimethyallyl diphosphate:NADP+ oxidoreductase (EC 1.17.1.2), encoded by FNEB6-bin-6_CDS_6256.
- Isopentenyldiphosphate ⇌ DMAPP in the cytosol. Isopentenyl-diphosphate delta3-delta2-isomerase (EC 5.3.3.2), encoded by FNEB6-bin-6_CDS_8146.
- Isopentenyldiphosphate + DMAPP → PPi + H+ + Geranyldiphosphate in the cytosol. Dimethylallyl-diphosphate:isopentenyl-diphosphate (EC 2.5.1.1), encoded by FNEB6-bin-6_CDS_6509.
- Isopentenyldiphosphate + Geranyldiphosphate → PPi + H+ + Farnesyldiphosphate in the cytosol. Geranyl-diphosphate:isopentenyl-diphosphate geranyltrans-transferase (EC 2.5.1.10), encoded by FNEB6-bin-6_CDS_6509.
- Isopentenyldiphosphate + Farnesyldiphosphate → PPi + H+ + Geranylgeranyl diphosphate in the cytosol. trans trans Farnesyl diphosphate isopentenyl diphosphate farnesyltranstransferase (EC 2.5.1.29), encoded by FNEB6-bin-6_CDS_6509 or FNEB6-bin-6_CDS_8145.
- 8 Isopentenyldiphosphate + Farnesyldiphosphate ⇌ 8 PPi + 8 H+ + Bactoprenyl diphosphate in the cytosol. Undecaprenyl diphosphate synthase (EC 2.5.1.31), encoded by FNEB6-bin-6_CDS_6487.
- NADP + 2-C-methyl-D-erythritol4-phosphate ⇌ NADPH + H+ + 1-deoxy-D-xylulose5-phosphate in the cytosol. 1-Deoxy-D-xylulose-5-phosphate isomeroreductase (EC 1.1.1.267), encoded by FNEB6-bin-6_CDS_5125.
- NADH + H+ + 1-Hydroxy-2-methyl-2-butenyl 4-diphosphate → H2O + NAD + DMAPP in the cytosol. 1-hydroxy-2-methyl-2-(E)-butenyl 4-diphosphate reductase (dmpp) (EC 1.17.1.2), encoded by FNEB6-bin-6_CDS_6256.
- NADH + H+ + 1-Hydroxy-2-methyl-2-butenyl 4-diphosphate → H2O + NAD + Isopentenyldiphosphate in the cytosol. isopentenyl diphosphate NAD oxidoreductase (EC 1.17.1.2), encoded by FNEB6-bin-6_CDS_6256.
- CTP + 2-C-methyl-D-erythritol4-phosphate ⇌ PPi + 4--cytidine5-diphospho-2-C-methyl-D-erythritol in the cytosol. CTP: 2-C-Methyl-D-erythritol 4-phosphate cytidylyltransferase (EC 2.7.7.60), encoded by FNEB6-bin-6_CDS_8257.
- ATP + 4--cytidine5-diphospho-2-C-methyl-D-erythritol ⇌ ADP + H+ + 2-phospho-4--cytidine5-diphospho-2-C-methyl-D-erythritol in the cytosol. ATP 4 Cytidine 5 diphospho 2 C methyl D erythritol 2 phosphotransferase (EC 2.7.1.148), encoded by FNEB6-bin-6_CDS_5143.
- 2-phospho-4--cytidine5-diphospho-2-C-methyl-D-erythritol ⇌ CMP + 2-C-methyl-D-erythritol2-4-cyclodiphosphate in the cytosol. 2 Phospho 4 cytidine 5 diphospho 2 C methyl D erythritol CMP lyase cyclizing (EC 4.6.1.12), encoded by FNEB6-bin-6_CDS_5587.
- NADPH + H+ + 1-Hydroxy-2-methyl-2-butenyl 4-diphosphate → H2O + NADP + Isopentenyldiphosphate in the cytosol. isopentenyl-diphosphate:NAD(P)+ oxidoreductase (EC 1.17.1.2), encoded by FNEB6-bin-6_CDS_6256.

Genes: FNEB6-bin-6_CDS_6256, FNEB6-bin-6_CDS_6509, FNEB6-bin-6_CDS_8145, FNEB6-bin-6_CDS_5125, FNEB6-bin-6_CDS_8146, FNEB6-bin-6_CDS_5587, FNEB6-bin-6_CDS_5143, FNEB6-bin-6_CDS_8257, FNEB6-bin-6_CDS_6487